blankName (saracardoso/Metabolic_Models): Steroid metabolism
Organism: Homo sapiens
73 reactions and 92 genes.

reaction | equation | compartment | EC | gene rule | PMID
MAR01644 | 3alpha,7alpha,12alpha-trihydroxy-5beta-cholest-24-enoyl-CoA + H2O -> (24R,25R)3alpha,7alpha,12alpha,24-tetrahydroxy-5beta-cholestanoyl-CoA | mitochondria | 4.2.1.107 | ACAA1 and EHHADH and HSD17B4 | 10709654
MAR01651 | (24R,25R)3alpha,7alpha,12alpha,24-tetrahydroxy-5beta-cholestanoyl-CoA + NAD+ <-> 3alpha,7alpha,12alpha-trihydroxy-5beta-24-oxocholestanoyl-CoA + H+ + NADH | mitochondria | 1.1.1.35, 1.1.1.211 | HSD17B10 and HADHA and HADH | 10709654
MAR01920 | cholesterol-sulfate + H2O -> cholesterol + H+ + sulfate | cytosol | 3.1.6.2 | STS | 1606923, 10049998 Closed in the default model.
MAR01924 | cholesterol + STAR -> cholesterol-STAR | cytosol | - | STARD7 or STARD8 or STARD13 or STAR or STARD9 or STARD4 or STARD5 or STARD6 or STARD10 | 15897605 Closed in the default model.
MAR01926 | cholesterol-STAR -> cholesterol + STAR | mitochondria | - | - | 16973755 Closed in the default model.
MAR01927 | cholesterol + H+ + NADPH + O2 -> 22beta-hydroxycholesterol + H2O + NADP+ | mitochondria | 1.14.13.- | COQ6 or CYP2E1 or CYP4V2 | 9578606, 3024157 Closed in the default model.
MAR01928 | 22beta-hydroxycholesterol + H+ + NADPH + O2 -> 20alpha,22beta dihydroxycholesterol + H2O + NADP+ | mitochondria | 1.14.15.16 | CYP11A1 | 3024157, 9578606 Closed in the default model.
MAR01929 | 20alpha,22beta dihydroxycholesterol + H+ + NADPH + O2 -> 2 H2O + isocaproic-aldehyde + NADP+ + pregnenolone | mitochondria | 1.14.15.16 | CYP11A1 | 9578606, 3024157 Closed in the default model.
MAR07935 | cholesterol + H+ + NADPH + 2 O2 -> 2 H2O + isocaproic-aldehyde + NADP+ + pregnenolone | mitochondria | 1.14.15.6 | CYP11A1 | -
MAR01940: Formation of 21-hydroxypregnenolone | H+ + NADPH + O2 + pregnenolone -> 21-hydroxypregnenolone + H2O + NADP+ | cytosol | 1.14.99.10 | CYP21A2 | - Closed in the default model.
MAR01941: Formation of 11-deoxycorticosterone | 21-hydroxypregnenolone + NAD+ -> 11-deoxycorticosterone + H+ + NADH | cytosol | 1.1.1.145, 5.3.3.1 | HSD3B1 or HSD3B2 | -
MAR01948 | 17alpha-hydroxypregnenolone + H+ + NADPH + O2 -> 17alpha,21-dihydroxypregnenolone + H2O + NADP+ | cytosol | 1.14.99.10 | CYP21A2 | -
MAR01949 | 17alpha,21-dihydroxypregnenolone + NAD+ -> 11-deoxycortisol + H+ + NADH | cytosol | 1.1.1.145, 5.3.3.1 | HSD3B1 or HSD3B2 | -
MAR01990 | cortisol + H2O + NADP+ -> 21-deoxycortisol + H+ + NADPH + O2 | cytosol | 1.14.99.10 | CYP21A2 | -
MAR01991 | 21-deoxycortisol + H2O + NADP+ -> 11beta-hydroxyprogesterone + H+ + NADPH + O2 | cytosol | 1.14.99.9 | CYP17A1 | -
MAR01992 | 11beta-hydroxyprogesterone + H+ + NADPH + O2 -> corticosterone + H2O + NADP+ | cytosol | 1.14.99.10 | CYP21A2 | -
MAR02003 | 3alpha-hydroxy-5alpha-pregnan-20-one + NADP+ -> 5alpha-pregnane-3,20-dione + H+ + NADPH | cytosol | 1.1.1.213 | AKR1C2 or AKR1C1 or AKR1C3 or AKR1C4 | - Closed in the default model.
MAR02002 | 5alpha-pregnane-3,20-dione + NADP+ <-> H+ + NADPH + progesterone | cytosol | 1.3.1.30 | SRD5A3 or SRD5A1 or SRD5A2 | -
MAR01993 | H+ + NADPH + O2 + progesterone -> 11beta-hydroxyprogesterone + H2O + NADP+ | cytosol | 1.14.15.4 | CYP11B1 or CYP11B2 | - Closed in the default model.
MAR02007 | H+ + NADPH + O2 + progesterone -> 11-deoxycorticosterone + H2O + NADP+ | cytosol | 1.14.99.10 | CYP21A2 | 3487786, 3038528 Closed in the default model.
MAR07976 | H+ + NADPH + progesterone -> 20alpha-hydroxy-4-pregnen-3-one + NADP+ | cytosol | - | AKR1C1 | -
MAR10066 | 20alpha-hydroxy-4-pregnen-3-one + NAD+ -> H+ + NADH + progesterone | cytosol | - | AKR1C1 | 11013348, 6935192, 10557352, 8172618 Closed in the default model.
MAR02004 | 5alpha-pregnane-3,20-dione + H+ + NADH <-> allopregnanolone + NAD+ | cytosol | 1.1.1.50 | AKR1C4 | 12416991
MAR02005 | allopregnanolone + H+ + NADH + O2 -> 21-hydroxyallopregnanolone + H2O + NAD+ | cytosol | 1.14.99.10 | CYP21A2 | 12376740
MAR02009 | 11-deoxycorticosterone + H+ + NADPH + O2 -> corticosterone + H2O + NADP+ | mitochondria | 1.14.15.4 | CYP11B1 or CYP11B2 | 2592361, 1741400 Closed in the default model.
MAR02010 | corticosterone + H+ + NADPH + O2 -> 18-hydroxycorticosterone + H2O + NADP+ | mitochondria | 1.14.15.5 | CYP11B2 | 2592361, 2256920 Closed in the default model.
MAR02011 | 18-hydroxycorticosterone + H+ + NADPH + O2 -> aldosterone + 2 H2O + NADP+ | mitochondria | 1.14.15.5 | CYP11B2 | 2592361, 2256920 Closed in the default model.
MAR04766 | bilirubin + 2 UDP-glucuronate -> bilirubin-bisglucuronoside + 2 UDP | endoplasmic reticulum | 2.4.1.17 | UGT2B10 or UGT2A3 or UGT2B28 or UGT3A1 or UGT2B4 or UGT1A6 or UGT3A2 or UGT2B7 or UGT2A1 or UGT2B15 or UGT2B17 or UGT2B11 or UGT1A5 or UGT1A9 or UGT1A1 or UGT1A8 or UGT1A10 or UGT1A3 or UGT1A7 or UGT1A4 | 10575553, 12920162, 16399341 Closed in the default model.
MAR06795 | 2 3,5-diiodo-L-tyrosine + H2O2 -> dehydroalanine + 2 H2O + thyroxine | cytosol | 1.11.1.8 | TPO | - Closed in the default model.
MAR06796 | 3,5-diiodo-L-tyrosine + 3-iodo-L-tyrosine + H2O2 -> dehydroalanine + 2 H2O + triiodothyronine | cytosol | 1.11.1.8 | TPO | - Closed in the default model.
MAR07930 | NAD+ + pregnenolone -> H+ + NADH + progesterone | cytosol | 5.3.3.1 | HSD3B1 or HSD3B2 | -
MAR07934 | 11-deoxycorticosterone + H+ + NADPH + 2 O2 -> aldosterone + 2 H2O + NADP+ | mitochondria | 1.14.15.5 | CYP11B2 | -
MAR07936 | 17alpha-hydroxypregnenolone + H+ + NADPH + 0.5 O2 -> acetaldehyde + dehydroepiandrosterone + H2O + NADP+ | endoplasmic reticulum | 1.14.99.9 | CYP17A1 | -
MAR07954 | dehydroepiandrosterone + NAD+ -> 4-androstene-3,17-dione + H+ + NADH | endoplasmic reticulum | 5.3.3.1 | HSD3B1 or HSD3B2 | -
MAR07940 | 4-androstene-3,17-dione + NADPH + 2 O2 -> estrone + formate + 2 H2O + NADP+ | endoplasmic reticulum | - | CYP3A43 or CYP2D6 or CYP3A5 or CYP2C18 or CYP2E1 or CYP2J2 or CYP19A1 or CYP1B1 or CYP2C9 or CYP2C8 or CYP1A1 or CYP1A2 or CYP4B1 or CYP2U1 or CYP3A4 or CYP3A7 or CYP2S1 or CYP4F11 or CYP4Z1 or CYP4F12 or CYP4X1 or CYP4F8 or CYP2B6 or CYP2F1 or CYP2A13 or CYP2A7 or CYP2A6 or CYP3A7-CYP3A51P | -
MAR07962 | estrone + UDP-glucuronate -> estrone-glucuronide + UDP | endoplasmic reticulum | 2.4.1.17 | UGT1A1 or UGT1A8 or UGT1A10 | - Closed in the default model.
MAR07968 | estrone + H+ + NADH -> estradiol-17beta + NAD+ | endoplasmic reticulum | 1.1.1.62, 1.1.1.64 | HSD17B6 or HSD17B2 or HSD17B1 or HSD17B7 or HSD17B12 or HSD17B11 or HSD17B8 | - Closed in the default model.
MAR07648 | estradiol-17beta + UDP-glucuronate -> estradiol-17beta 3-glucuronide + UDP | endoplasmic reticulum | 2.4.1.17 | UGT2B10 or UGT2A3 or UGT2B28 or UGT3A1 or UGT2B4 or UGT1A6 or UGT3A2 or UGT2B7 or UGT2A1 or UGT2B15 or UGT2B17 or UGT2B11 or UGT1A5 or UGT1A9 or UGT1A1 or UGT1A8 or UGT1A10 or UGT1A3 or UGT1A7 or UGT1A4 | -
MAR11368: ESTRr | estradiol-17beta + H+ + NADPH + O2 -> estriol + H2O + NADP+ | endoplasmic reticulum | - | - | -
MAR07984 | estriol + UDP-glucuronate -> 16-glucuronide-estriol + UDP | endoplasmic reticulum | 2.4.1.17 | UGT2B28 or UGT2B4 or UGT1A1 or UGT1A8 or UGT1A10 | - Closed in the default model.
MAR02041 | estrone [endoplasmic reticulum] + H+ [cytosol] + NADPH [endoplasmic reticulum] -> estradiol-17beta [endoplasmic reticulum] + NADP+ [endoplasmic reticulum] | several | 1.1.1.62, 1.1.1.64 | HSD17B6 or HSD17B2 or HSD17B1 or HSD17B7 or HSD17B12 or HSD17B11 or HSD17B8 | 19027824 Closed in the default model.
MAR01459: Testicular 17-Beta-Hydroxysteroid Dehydrogenase | estrone + H+ + NADPH -> estradiol-17beta + NADP+ | endoplasmic reticulum | 1.1.1.62 | HSD17B7 | 12732193 Closed in the default model.
MAR07955 | 4-androstene-3,17-dione + H+ + NADH -> NAD+ + testosterone | endoplasmic reticulum | 1.1.1.239 | HSD17B6 or HSD17B2 or HSD17B8 | - Closed in the default model.
MAR07941 | NADPH + 2 O2 + testosterone -> estradiol-17beta + formate + 2 H2O + NADP+ | endoplasmic reticulum | - | CYP3A43 or CYP2D6 or CYP3A5 or CYP2C18 or CYP2E1 or CYP2J2 or CYP19A1 or CYP1B1 or CYP2C9 or CYP2C8 or CYP1A1 or CYP1A2 or CYP4B1 or CYP2U1 or CYP3A4 or CYP3A7 or CYP2S1 or CYP4F11 or CYP4Z1 or CYP4F12 or CYP4X1 or CYP4F8 or CYP2B6 or CYP2F1 or CYP2A13 or CYP2A7 or CYP2A6 or CYP3A7-CYP3A51P | - Closed in the default model.
MAR07957 | H+ + NADPH + O2 + testosterone -> 19-hydroxytestosterone + H2O + NADP+ | endoplasmic reticulum | 1.14.14.1 | CYP3A43 or CYP2D6 or CYP3A5 or CYP2C18 or CYP2E1 or CYP2J2 or CYP19A1 or CYP1B1 or CYP2C9 or CYP2C8 or CYP1A1 or CYP1A2 or CYP4B1 or CYP2U1 or CYP3A4 or CYP3A7 or CYP2C19 or CYP2S1 or CYP4F11 or CYP4Z1 or CYP4F12 or CYP4X1 or CYP4F8 or CYP2B6 or CYP2F1 or CYP2A13 or CYP2A7 or CYP2A6 or CYP3A7-CYP3A51P | - Closed in the default model.
MAR07958 | H+ + NADPH + O2 + testosterone -> 6beta-hydroxytestosterone + H2O + NADP+ | endoplasmic reticulum | 1.14.14.1 | CYP3A7 or CYP3A7-CYP3A51P | - Closed in the default model.
MAR07959 | testosterone + UDP-glucuronate -> testosterone glucuronide + UDP | endoplasmic reticulum | 2.4.1.17 | UGT2B28 or UGT2B7 or UGT2B17 or UGT1A1 or UGT1A8 or UGT1A10 | - Closed in the default model.
MAR07939 | 17alpha-hydroxypregnenolone + NAD+ -> 17alpha-hydroxyprogesterone + H+ + NADH | endoplasmic reticulum | 5.3.3.1 | HSD3B1 or HSD3B2 | - Closed in the default model.
MAR07928 | 17alpha-hydroxyprogesterone + H+ + NADPH + O2 -> 11-deoxycortisol + H2O + NADP+ | endoplasmic reticulum | 1.14.99.10 | CYP21A2 | - Closed in the default model.
MAR07938 | 17alpha-hydroxyprogesterone + H+ + NADPH + 0.5 O2 -> 4-androstene-3,17-dione + acetaldehyde + H2O + NADP+ | endoplasmic reticulum | 1.14.99.9 | CYP17A1 | - Closed in the default model.
MAR07942 | cortisone + H+ + NADPH -> cortisol + NADP+ | endoplasmic reticulum | 1.1.1.146 | HSD11B1 | - Closed in the default model.
MAR07943 | cortisone + H+ + NADH <-> cortisol + NAD+ | endoplasmic reticulum | 1.1.1.- | HSD11B2 | -
MAR03257: RE2768R | cortisol + H+ + NADPH -> 11beta-hydroxyandrost-4-ene-3,17-dione + acetaldehyde + H2O + NADP+ | endoplasmic reticulum | 2.3.1.65 | CYP17A1 | 10049998
MAR07945 | estrone 3-sulfate + H2O -> estrone + H+ + sulfate | endoplasmic reticulum | 3.1.6.2 | STS | - Closed in the default model.
MAR07948 | H2O + pregnenolone sulfate -> H+ + pregnenolone + sulfate | endoplasmic reticulum | 3.1.6.2 | STS | - Closed in the default model.
MAR07931 | NAD+ + pregnenolone -> H+ + NADH + progesterone | endoplasmic reticulum | 5.3.3.1 | HSD3B1 or HSD3B2 | - Closed in the default model.
MAR07932 | H+ + NADPH + O2 + progesterone -> 11-deoxycorticosterone + H2O + NADP+ | endoplasmic reticulum | 1.14.99.10 | CYP21A2 | - Closed in the default model.
MAR07937 | H+ + NADPH + O2 + progesterone -> 17alpha-hydroxyprogesterone + H2O + NADP+ | endoplasmic reticulum | 1.14.99.9 | CYP17A1 | - Closed in the default model.
MAR07950 | cholesterol-sulfate + H2O -> cholesterol + H+ + sulfate | endoplasmic reticulum | 3.1.6.2 | STS | - Closed in the default model.
MAR07952 | dehydroepiandrosterone sulfate + H2O -> dehydroepiandrosterone + H+ + sulfate | endoplasmic reticulum | 3.1.6.2 | STS | - Closed in the default model.
MAR07965 | androsterone + UDP-glucuronate -> androsterone-glucuronide + UDP | endoplasmic reticulum | 2.4.1.17 | UGT2B28 or UGT2B7 or UGT2B17 or UGT1A1 or UGT1A8 or UGT1A10 | -
MAR07970 | androsterone + H+ + NADPH + 1.5 O2 -> 16alpha-hydroxydehydroepiandrosterone + 2 H2O + NADP+ | endoplasmic reticulum | 1.1.1.270 | HSD17B7 | -
MAR07971 | 16alpha-hydroxydehydroepiandrosterone + H+ + NADH -> 5alpha-androstane-3,17-dione + H2O + NAD+ | endoplasmic reticulum | 5.3.3.1 | HSD3B1 or HSD3B2 | -
MAR07972 | 16alpha-hydroxydehydroepiandrosterone + H+ + NADPH -> 5alpha-androstane-3,17-dione + H2O + NADP+ | endoplasmic reticulum | 5.3.3.1 | HSD3B1 or HSD3B2 | - Closed in the default model.
MAR07973 | 17alpha-hydroxypregnenolone + NAD+ -> 17alpha-hydroxyprogesterone + H+ + NADH | cytosol | 5.3.3.1 | HSD3B1 or HSD3B2 | -
MAR01989 | 17alpha-hydroxyprogesterone + H+ + NADPH + O2 -> 21-deoxycortisol + H2O + NADP+ | cytosol | 1.14.15.4 | CYP11B1 or CYP11B2 | - Closed in the default model.
MAR07974 | 5-alpha-dihydrotestosterone + PAPS -> 5alpha-dihydrotestosterone-sulfate + H+ + PAP | cytosol | 2.8.2.14 | SULT2A1 | - Closed in the default model.
MAR07978 | PAPS + testosterone -> H+ + PAP + testosterone sulfate | cytosol | 2.8.2.14 | SULT2A1 | - Closed in the default model.
MAR07980 | etiocholanolone + UDP-glucuronate -> etiocholan-3alpha-ol-17-one 3-glucuronide + UDP | endoplasmic reticulum | 2.4.1.17 | UGT1A1 or UGT1A8 or UGT1A10 | -
MAR07987 | 5-alpha-dihydrotestosterone + UDP-glucuronate -> 5alpha-dihydrotestosterone-glucuronide + UDP | endoplasmic reticulum | 2.4.1.17 | UGT2B28 or UGT2B4 or UGT1A1 or UGT1A8 or UGT1A10 | - Closed in the default model.
MAR01820: UDP-Glucuronosyltransferase 1-10 Precursor, Microsomal | bilirubin + UDP-glucuronate -> bilirubin-monoglucuronoside + UDP | endoplasmic reticulum | 2.4.1.17 | UGT1A8 | 7945246 Closed in the default model.
MAR09937: Hydroxylation of Androst-4-Ene-3, 17-Dione | 4-androstene-3,17-dione + H+ + NADPH + O2 -> H2O + NADP+ + 19-Hydroxyandrost-4-Ene-3,17-Dione | cytosol | 1.14.14.1 | CYP2D6 | 21962087 Closed in the default model.
MAR11369: ESTR2r | 16alpha-hydroxyestrone + H+ + NADH -> estriol + NAD+ | endoplasmic reticulum | 6.2.1.2 | - | - Closed in the default model.